# O-Antigen nucleotide sugar biosynthesis - Campylobacter jejuni subsp. jejuni 00-2425
KEGG pathway cjei00541
Organism: Campylobacter jejuni subsp. jejuni 00-2425 (Prokaryotes > Bacteria > Campylobacterota > Campylobacter)
Genes are placed on KEGG's reference pathway by orthology. The organism may not use every step.
Class: Metabolism > Glycan biosynthesis and metabolism

CMP-Pse5Ac7Ac biosynthesis, UDP-GlcNAc => CMP-Pse5Ac7Ac (module M01007, complete in this genome)
1. UDP-N-acetyl-alpha-D-glucosamine => UDP-2-acetamido-2,6-dideoxy-beta-L-arabino-hexos-4-ulose. UDP-N-acetyl-alpha-D-glucosamine <=> UDP-2-acetamido-2,6-dideoxy-beta-L-arabino-hexos-4-ulose + H2O (R09697, EC 4.2.1.115). Catalysed by UDP-N-acetylglucosamine 4,6-dehydratase: N135_01381.
2. UDP-2-acetamido-2,6-dideoxy-beta-L-arabino-hexos-4-ulose => UDP-4-amino-4,6-dideoxy-N-acetyl-beta-L-altrosamine. UDP-4-amino-4,6-dideoxy-N-acetyl-beta-L-altrosamine + 2-Oxoglutarate <=> UDP-2-acetamido-2,6-dideoxy-beta-L-arabino-hexos-4-ulose + L-Glutamate (R09825, EC 2.6.1.92). Catalysed by UDP-4-amino-4,6-dideoxy-L-N-acetyl-beta-L-altrosamine transaminase: N135_01382.
3. UDP-4-amino-4,6-dideoxy-N-acetyl-beta-L-altrosamine => UDP-2,4-bis(acetamido)-2,4,6-trideoxy-beta-L-altropyranose. UDP-4-amino-4,6-dideoxy-N-acetyl-beta-L-altrosamine + Acetyl-CoA <=> UDP-2,4-bis(acetamido)-2,4,6-trideoxy-beta-L-altropyranose + CoA (R09842, EC 2.3.1.202). Catalysed by UDP-4-amino-4,6-dideoxy-N-acetyl-beta-L-altrosamine N-acetyltransferase: N135_01402.
4. UDP-2,4-bis(acetamido)-2,4,6-trideoxy-beta-L-altropyranose => 2,4-Bis(acetamido)-2,4,6-trideoxy-beta-L-altropyranose. UDP-2,4-bis(acetamido)-2,4,6-trideoxy-beta-L-altropyranose + H2O <=> 2,4-Bis(acetamido)-2,4,6-trideoxy-beta-L-altropyranose + UDP (R09834, EC 3.6.1.57). Catalysed by UDP-2,4-diacetamido-2,4,6-trideoxy-beta-L-altropyranose hydrolase: N135_01401.
5. 2,4-Bis(acetamido)-2,4,6-trideoxy-beta-L-altropyranose => Pseudaminic acid. 2,4-Bis(acetamido)-2,4,6-trideoxy-beta-L-altropyranose + Phosphoenolpyruvate + H2O <=> Pseudaminic acid + Orthophosphate (R09841, EC 2.5.1.97). Catalysed by pseudaminic acid synthase: N135_01406.
6. Pseudaminic acid => CMP-pseudaminic acid. Pseudaminic acid + CTP <=> CMP-pseudaminic acid + Diphosphate (R09843, EC 2.7.7.81). Catalysed by pseudaminic acid cytidylyltransferase: N135_01400.

CMP-KDO biosynthesis, ribulose-5P => CMP-KDO (module M00063, complete in this genome)
1. D-Ribulose 5-phosphate <=> D-Arabinose 5-phosphate. D-Arabinose 5-phosphate <=> D-Ribulose 5-phosphate (R01530, EC 5.3.1.13). Catalysed by arabinose-5-phosphate isomerase: N135_01535.
2. D-Arabinose 5-phosphate => 3-Deoxy-D-manno-octulosonate 8-phosphate. 3-Deoxy-D-manno-octulosonate 8-phosphate + Orthophosphate <=> Phosphoenolpyruvate + D-Arabinose 5-phosphate + H2O (R03254, EC 2.5.1.55). Catalysed by 2-dehydro-3-deoxyphosphooctonate aldolase (KDO 8-P synthase): N135_00428.
3. 3-Deoxy-D-manno-octulosonate 8-phosphate => 3-Deoxy-D-manno-octulosonate. 3-Deoxy-D-manno-octulosonate 8-phosphate + H2O <=> 3-Deoxy-D-manno-octulosonate + Orthophosphate (R03350, EC 3.1.3.45). Catalysed by 3-deoxy-D-manno-octulosonate 8-phosphate phosphatase (KDO 8-P phosphatase): N135_00699.
4. 3-Deoxy-D-manno-octulosonate => CMP-3-deoxy-D-manno-octulosonate. CTP + 3-Deoxy-D-manno-octulosonate <=> Diphosphate + CMP-3-deoxy-D-manno-octulosonate (R03351, EC 2.7.7.38). Catalysed by 3-deoxy-manno-octulosonate cytidylyltransferase (CMP-KDO synthetase): N135_00858.

ADP-LDmanHep biosynthesis, sedoheptulose-7P => ADP-LDmanHep (module M00064, complete in this genome)
1. Sedoheptulose 7-phosphate <=> D-glycero-beta-D-manno-Heptose 7-phosphate (R05645, EC 5.3.1.28). Catalysed by D-sedoheptulose 7-phosphate isomerase: N135_01185, N135_01514.
2. D-glycero-beta-D-manno-Heptose 7-phosphate => D-glycero-beta-D-manno-Heptose 1,7-bisphosphate. ATP + D-glycero-beta-D-manno-Heptose 7-phosphate <=> ADP + D-glycero-beta-D-manno-Heptose 1,7-bisphosphate (R05646, EC 2.7.1.167). Catalysed by D-beta-D-heptose 7-phosphate kinase / D-beta-D-heptose 1-phosphate adenosyltransferase: N135_01186.
3. D-glycero-beta-D-manno-Heptose 1,7-bisphosphate => D-glycero-beta-D-manno-Heptose 1-phosphate. D-glycero-beta-D-manno-Heptose 1,7-bisphosphate + H2O <=> D-glycero-beta-D-manno-Heptose 1-phosphate + Orthophosphate (R05647, EC 3.1.3.82). Catalysed by D-glycero-D-manno-heptose 1,7-bisphosphate phosphatase: N135_01188.
4. D-glycero-beta-D-manno-Heptose 1-phosphate => ADP-D-glycero-beta-D-manno-heptose. ATP + D-glycero-beta-D-manno-Heptose 1-phosphate <=> Diphosphate + ADP-D-glycero-beta-D-manno-heptose (R05644, EC 2.7.7.70). Catalysed by D-beta-D-heptose 7-phosphate kinase / D-beta-D-heptose 1-phosphate adenosyltransferase: N135_01186.
5. ADP-D-glycero-beta-D-manno-heptose <=> ADP-L-glycero-beta-D-manno-heptose (R05176, EC 5.1.3.20). Catalysed by ADP-L-glycero-D-manno-heptose 6-epimerase: N135_01187.

GDP-DDmanHep biosynthesis, sedoheptulose-7P => GDP-DDmanHep (module M01028, complete in this genome)
1. Sedoheptulose 7-phosphate <=> D-glycero-alpha-D-manno-Heptose 7-phosphate (R09769, EC 5.3.1.28). Catalysed by D-sedoheptulose 7-phosphate isomerase: N135_01185, N135_01514.
2. D-glycero-alpha-D-manno-Heptose 7-phosphate => D-glycero-alpha-D-manno-Heptose 1,7-bisphosphate. D-glycero-alpha-D-manno-Heptose 7-phosphate + ATP <=> D-glycero-alpha-D-manno-Heptose 1,7-bisphosphate + ADP (R09770, EC 2.7.1.168). Catalysed by D-glycero-alpha-D-manno-heptose-7-phosphate kinase: N135_01515.
3. D-glycero-alpha-D-manno-Heptose 1,7-bisphosphate => D-glycero-alpha-D-manno-Heptose 1-phosphate. D-glycero-alpha-D-manno-Heptose 1,7-bisphosphate + H2O <=> D-glycero-alpha-D-manno-Heptose 1-phosphate + Orthophosphate (R09771, EC 3.1.3.83). Catalysed by D-glycero-D-manno-heptose 1,7-bisphosphate phosphatase: N135_01188.
4. D-glycero-alpha-D-manno-Heptose 1-phosphate => GDP-D-glycero-alpha-D-manno-heptose. D-glycero-alpha-D-manno-Heptose 1-phosphate + GTP <=> GDP-D-glycero-alpha-D-manno-heptose + Diphosphate (R09772, EC 2.7.7.71). Catalysed by D-glycero-alpha-D-manno-heptose 1-phosphate guanylyltransferase: N135_01513.

CMP-Neu5Ac biosynthesis, bacteria, UDP-GlcNAc => CMP-Neu5Ac (module M00922, complete in this genome)
1. UDP-N-acetyl-alpha-D-glucosamine => N-Acetyl-D-mannosamine. UDP-N-acetyl-alpha-D-glucosamine + H2O <=> N-Acetyl-D-mannosamine + UDP (R00414, EC 3.2.1.183). Catalysed by UDP-N-acetylglucosamine 2-epimerase (hydrolysing): N135_01179.
2. N-Acetyl-D-mannosamine => N-Acetylneuraminate. N-Acetylneuraminate + Orthophosphate <=> N-Acetyl-D-mannosamine + Phosphoenolpyruvate + H2O (R01804, EC 2.5.1.56). Catalysed by N-acetylneuraminate synthase: N135_01178.
3. N-Acetylneuraminate <=> CMP-N-acetylneuraminate. CTP + N-Acetylneuraminate <=> Diphosphate + CMP-N-acetylneuraminate (R01117, EC 2.7.7.43). Catalysed by N-acylneuraminate cytidylyltransferase: N135_01180.

UDP-BacNAc4NAc biosynthesis, UDP-GlcNAc => UDP-BacNAc4NAc (module M01010, complete in this genome)
1. UDP-N-acetyl-alpha-D-glucosamine => UDP-2-acetamido-4-dehydro-2,6-dideoxyglucose. UDP-N-acetyl-alpha-D-glucosamine <=> UDP-2-acetamido-4-dehydro-2,6-dideoxyglucose + H2O (R10266, EC 4.2.1.135). Catalysed by UDP-N-acetylglucosamine 4,6-dehydratase: N135_01157.
2. UDP-2-acetamido-4-dehydro-2,6-dideoxyglucose => UDP-2-acetamido-4-amino-2,4,6-trideoxy-alpha-D-glucose. UDP-2-acetamido-4-amino-2,4,6-trideoxy-alpha-D-glucose + 2-Oxoglutarate <=> UDP-2-acetamido-4-dehydro-2,6-dideoxyglucose + L-Glutamate (R04529, EC 2.6.1.34). Catalysed by UDP-N-acetylbacillosamine transaminase: N135_01158.
3. UDP-2-acetamido-4-amino-2,4,6-trideoxy-alpha-D-glucose => UDP-N,N'-diacetylbacillosamine. UDP-2-acetamido-4-amino-2,4,6-trideoxy-alpha-D-glucose + Acetyl-CoA <=> UDP-N,N'-diacetylbacillosamine + CoA (R10099, EC 2.3.1.203). Catalysed by UDP-N-acetylbacillosamine N-acetyltransferase: N135_01160.

CMP-Leg5Ac7Ac biosynthesis, UDP-BacNAc4NAc => CMP-Leg5Ac7Ac (module M01011, complete in this genome)
1. UDP-N,N'-diacetylbacillosamine => 2,4-Diacetamido-2,4,6-trideoxy-D-mannopyranose. UDP-N,N'-diacetylbacillosamine + H2O <=> UDP + 2,4-Diacetamido-2,4,6-trideoxy-D-mannopyranose (R10187, EC 3.2.1.184). Catalysed by GDP/UDP-N,N'-diacetylbacillosamine 2-epimerase (hydrolysing): N135_01416.
2. 2,4-Diacetamido-2,4,6-trideoxy-D-mannopyranose => N,N'-Diacetyllegionaminate. 2,4-Diacetamido-2,4,6-trideoxy-D-mannopyranose + Phosphoenolpyruvate + H2O <=> N,N'-Diacetyllegionaminate + Orthophosphate (R10304, EC 2.5.1.101). Catalysed by N,N'-diacetyllegionaminate synthase: N135_01415.
3. N,N'-Diacetyllegionaminate => CMP-N,N'-diacetyllegionaminate. CTP + N,N'-Diacetyllegionaminate <=> CMP-N,N'-diacetyllegionaminate + Diphosphate (R10182, EC 2.7.7.82). Catalysed by CMP-N,N'-diacetyllegionaminic acid synthase: N135_01419.

Further reactions
- N-Acetyl-D-mannosamine 6-phosphate <=> N-Acetylneuraminate 9-phosphate. N-Acetylneuraminate 9-phosphate + Orthophosphate <=> N-Acetyl-D-mannosamine 6-phosphate + Phosphoenolpyruvate + H2O (R04435, EC 2.5.1.56). Catalysed by N-acetylneuraminate synthase: N135_01178.
- UDP-2-acetamido-2-deoxy-alpha-D-ribo-hex-3-uluronate => UDP-2-acetamido-3-amino-2,3-dideoxy-alpha-D-glucuronate. UDP-2-acetamido-2-deoxy-alpha-D-ribo-hex-3-uluronate + L-Glutamate <=> UDP-2-acetamido-3-amino-2,3-dideoxy-alpha-D-glucuronate + 2-Oxoglutarate (R10141, EC 2.6.1.98). Catalysed by UDP-2-acetamido-2-deoxy-ribo-hexuluronate aminotransferase: N135_00555.
- N-Glycoloyl-neuraminate <=> CMP-N-glycoloylneuraminate. CTP + N-Glycoloyl-neuraminate <=> Diphosphate + CMP-N-glycoloylneuraminate (R04215, EC 2.7.7.43). Catalysed by N-acylneuraminate cytidylyltransferase: N135_01180.
- N-Acetyl-alpha-D-glucosamine 1-phosphate => UDP-N-acetyl-alpha-D-glucosamine. UTP + N-Acetyl-alpha-D-glucosamine 1-phosphate <=> Diphosphate + UDP-N-acetyl-alpha-D-glucosamine (R00416, EC 2.7.7.23). Catalysed by bifunctional UDP-N-acetylglucosamine pyrophosphorylase / glucosamine-1-phosphate N-acetyltransferase: glmU (N135_00864).

Modules complete in this genome
- CMP-KDO biosynthesis, ribulose-5P => CMP-KDO (M00063)
- ADP-LDmanHep biosynthesis, sedoheptulose-7P => ADP-LDmanHep (M00064)
- CMP-Neu5Ac biosynthesis, bacteria, UDP-GlcNAc => CMP-Neu5Ac (M00922)
- GDP-DDmanHep biosynthesis, sedoheptulose-7P => GDP-DDmanHep (M01028)
- CMP-Pse5Ac7Ac biosynthesis, UDP-GlcNAc => CMP-Pse5Ac7Ac (M01007)
- UDP-BacNAc4NAc biosynthesis, UDP-GlcNAc => UDP-BacNAc4NAc (M01010)
- CMP-Leg5Ac7Ac biosynthesis, UDP-BacNAc4NAc => CMP-Leg5Ac7Ac (M01011)
